C4 photosynthetic carbon assimilation cycle, NADP-ME type in Escherichia coli O157:H7 str. Sakai
Subsystem of Escherichia_coli_O157:H7_str._Sakai_Metacyc (JunGeng/Microbiota-D3), a genome-scale metabolic model of Escherichia coli O157:H7 str. Sakai. It holds 3 reactions and 3 genes.

1. carbonic anhydrase;carbonate dehydratase;beta-carbonic anhydrase (RXN0-5224), EC 4.2.1.1
   hydrogencarbonate + H+ ⇌ CO2 + H2O  (system)
   Genes: cynT
   Evidence: PMID 2433278

2. phosphoenolpyruvate carboxylase (PEPCARBOX-RXN), EC 4.1.1.31
   hydrogencarbonate + phosphoenolpyruvate → oxaloacetate + phosphate  (system)
   Genes: ppc

3. malate dehydrogenase (oxaloacetate-decarboxylating) (NADP+) (MALIC-NADP-RXN), EC 1.1.1.40
   (S)-malate + NADP+ → CO2 + NADPH + pyruvate  (system)
   Genes: maeB